P3_H11 (Mvgnu/glyclact): Exchange and demand reactions
Organism: an organism or community that the file does not name
220 reactions.

Boundary reactions, extracellular space, both ways: 1,4-alpha-D-glucan; 1,5-Diaminopentane; 2-3-dihydroxybenzoylserine trimer; 2,5-diketo-D-gluconate; 2-Dehydro-D-gluconate; 2 hydroxy 3 methyl butanoate; 2 hydroxy 3 methyl pentanoate; 2 Hydroxymethyl phenol; 2 methyl butanoic acid; 2 methylbutyraldehyde; 2 methylpropanoic acid; 2-Oxobutanoate; 2-Phosphoglycolate; N N bis 3 5 dinitrotolyl amine; 3 CMP; Guanosine 3 phosphate; 3 methylbutanoic acid; 3 UMP; 4-Aminobutanoate; 4-Amino-5-hydroxymethyl-2-methylpyrimidine; Trans 4 Hydroxy L proline; L-alanine-D-glutamate-meso-2,6-diaminoheptanedioate-D-alanine; L-Cysteate; 3 hydroxyoctanoic acid; L Arabinitol; Acetaldehyde; N-Acetyl-D-glucosamine; N-Acetyl-L-glutamate; N-Acetylneuraminate; R Acetoin; Acetamide; Agmatine; Beta-Alanine; Ala L asp L; Ala L glu L; Ala-L-Thr-L; D-Alanine; L-Alanine; Ala-Gln; Ala-His; Ala-Leu; D-Alanyl-D-alanine; L-alanylglycine; D-Allose; AMP; N-Acetyl-D-glucosamine(anhydrous)N-Acetylmuramic acid; L-Arabinose; Arbutin; L-Arginine; L-Ascorbate; L-Asparagine; Arsenite; Arsenate; D-Aspartate; L-Aspartate; R R 2 3 Butanediol; Biotin; Calcium; Cadmium; Cellulose (n=4 repeating units); Cellobiose; Cys Gly; Methanethiol; Choline; Choline sulfate; Chorismate; Chloride; CO2; Coenzyme A; Co2+; L-Carnitine; Crotonobetaine; Copper; L-Cysteine; 2,3-dihydroxybenzoate; Deoxyribose; DTMP; Ethanolamine; Flavin adenine dinucleotide oxidized; Formaldehyde; Fe2+; Iron (Fe3+); Ferrypyoverdine P putida KT2440 specific; Fe-enterobactin; FMN C17H19N4O9P; Folate; Formate; D-Fructose; Sn-Glycero-3-phosphocholine; Sn-Glycero-3-phosphoethanolamine; Glycerophosphoglycerol; Sn-Glycero-3-phospho-1-inositol; Glycerophosphoserine; Beta D-Galactose; D-Galactose; Galactitol; D-Galacturonate; D-Glucosamine; D-Glucose; Alpha D-glucose; D Gluconate; D-Glucuronate; L-Glutamine; L-Glutamate; Gly asn L; Gly asp L; Gly-Cys; Glycine; Gly-Gln; Gly glu L; Gly-Leu; Gly-Met; Gly-Phe; Gly pro L C7H12N2O3; Gly-Tyr; Glycine betaine; Glycerol 3-phosphate; Glycerol; Glycine-glycine-glutamine tripeptide; Reduced glutathione; Guanine; H2O; H+; Bicarbonate; L-Histidine; L-Homoserine; Hydroquinone; Hypoxanthine; L-Isoleucine; Iron bound extracellular staphyloferrin A; Iron bound extracellular staphyloferrin B; Potassium; Lactose; L-Leucine; Lipoate; L-Lysine; Lysine-glutamine-glycine tripeptide; Alpha Methyl D glucoside; L-Malate; Maltose; Maltohexaose; Maltotriose; D-Mannose 1-phosphate; 2(alpha-D-Mannosyl-6-phosphate)-D-glycerate; D-Mannose; Beta Methylglucoside; Melibiose; Methanol; Met L ala L C8H16N2O3S; D-Methionine.

Boundary reactions, extracellular space, both ways: L-Methionine; L methionine R oxide; L Methionine S oxide; Magnesium; Manganese; D-Mannitol 1-phosphate; D-Mannitol; Molybdate; Methanesulfonate; (2R,4S)-2-methyl-2,3,3,4-tetrahydroxytetrahydrofuran; Sodium; Ammonium; Nickel; NMN; Nitrate; O2; L Ornithine; Ornithine; P-methyltoluene; Phenylacetaldehyde; L-Phenylalanine; Protoheme; Phosphate; (R)-Pantothenate; Propanoyl phosphate; Diphosphate; L-Proline; Proline-histidine-glutamine tripeptide; Putrescine; Pyoverdine P putida specific; Raffinose; D-Ribose; Riboflavin C17H20N4O6; L-Rhamnose; Salmochelin-S2; Salmochelin-S4-Fe-III; Salmochelin-SX; Salicin; D-Sorbitol; Selenate; D-Serine; L-Serine; Serine-glutamine-glycine tripeptide; Selenite; Sulfate; Spermidine; Staphyloferrin A; Staphyloferrin B; Sucrose; Taurine; Tetrathionate; Thiamin; L-Threonine; Thymine; 2 4 6 Trinitrotoluene; Trehalose; L-Tryptophan; Thiosulfate; L-Tyrosine; UDP-N-acetyl-3-O-(1-carboxyvinyl)-D-glucosamine; Undecaprenyl phosphate; Uracil; L-Valine; Xanthine; D-Xylose; Zinc; (S)-Lactate.

Boundary reactions, cytosol, leaves the system: 4-Hydroxy-benzyl alcohol; Lipoate (protein bound); Molybdate.